AGORA2 Staphylococcus aureus subsp aureus CIG1750: Ubiquinone and other terpenoid-quinone biosynthesis
Organism: Staphylococcus aureus subsp aureus CIG1750
24 reactions and 12 genes.

1. Hydroxybenzoate octaprenyltransferase, EC 2.5.1.39
   4-hydroxybenzoate + all-trans-Octaprenyl diphosphate => 3-Octaprenyl-4-hydroxybenzoate + Diphosphate  (cytosol)
   MetaNetX MNXR55621

2. Octaprenyl-hydroxybenzoate decarboxylase, EC 4.1.1.-
   3-Octaprenyl-4-hydroxybenzoate + H+ => 2-Octaprenylphenol + CO2  (cytosol)
   MetaNetX MNXR3978

3. 2-Octaprenylphenol hydroxylase (anaerobic)
   2-Octaprenylphenol + 2 ATP + 3 H2O + NAD+ => 2-Octaprenyl-6-hydroxyphenol + 2 ADP + 3 H+ + NADH + 2 phosphate  (cytosol)
   MetaNetX MNXR3981

4. 2-octaprenyl-6-hydroxyphenol methylase, EC 2.1.1.222, 2.1.1.64
   2-Octaprenyl-6-hydroxyphenol + S-Adenosyl-L-methionine => 2-Octaprenyl-6-methoxyphenol + S-Adenosyl-L-homocysteine + H+  (cytosol)
   MetaNetX MNXR3953

5. 2-octaprenyl-6-methoxyphenol hydroxylase (anaerobic), EC 1.14.13.-
   2-Octaprenyl-6-methoxyphenol + 2 ATP + 3 H2O + NAD+ => 2-Octaprenyl-6-methoxy-1,4-benzoquinol + 2 ADP + 3 H+ + NADH + 2 phosphate  (cytosol)

6. 2-Octaprenyl-6-methoxy-benzoquinol methylase, EC 2.1.1.201
   2-Octaprenyl-6-methoxy-1,4-benzoquinol + S-Adenosyl-L-methionine => 2-Octaprenyl-3-methyl-6-methoxy- 1,4-benzoquinol + S-Adenosyl-L-homocysteine + H+  (cytosol)
   MetaNetX MNXR69584

7. 2-Octaprenyl-3-methyl-6-methoxy-1,4-benzoquinol hydroxylase (anaerobic), EC 1.14.13.-
   2-Octaprenyl-3-methyl-6-methoxy- 1,4-benzoquinol + 2 ATP + 3 H2O + NAD+ => 2-Octaprenyl-3-methyl-5-hydroxy-6-methoxy-1,4-benzoquinol + 2 ADP + 3 H+ + NADH + 2 phosphate  (cytosol)
   MetaNetX MNXR69587

8. 3-Dimethylubiquinonol 3-methyltransferase, EC 2.1.1.64
   2-Octaprenyl-3-methyl-5-hydroxy-6-methoxy-1,4-benzoquinol + S-Adenosyl-L-methionine => S-Adenosyl-L-homocysteine + H+ + Ubiquinol-8  (cytosol)
   MetaNetX MNXR1632

9. S-adenosylmethione,2-demthylmenaquinone methyltransferase (menaquinone 7)
   S-Adenosyl-L-homocysteine + Menaquinol 7 + NADP+ => 2-Demethylmenaquinone 7 + S-Adenosyl-L-methionine + NADPH  (cytosol)
   MetaNetX MNXR93929

10. 1,4-dihydroxy-2-naphthoate polyprenyltransferase, EC 2.5.1.74
   2-Demethylmenaquinone 7 + CO2 + NADH + Diphosphate => 1,4-Dihydroxy-2-naphthoate + all-trans-Heptaprenyl diphosphate + NAD+  (cytosol)
   MetaNetX MNXR79883

11. 1,4-dihydroxy-2-naphthoate octaprenyltransferase
   1,4-Dihydroxy-2-naphthoate + all-trans-Octaprenyl diphosphate => 2-Demethylmenaquinone 8 + CO2 + H+ + Diphosphate  (cytosol)
   Genes: 931439.3.1422.peg

12. S-adenosylmethione:2-demthylmenaquinone methyltransferase (menaquinone 8)
   2-Demethylmenaquinone 8 + S-Adenosyl-L-methionine <=> S-Adenosyl-L-homocysteine + H+ + Menaquinone 8  (cytosol)
   Genes: 931439.3.850.peg or 931439.3.1929.peg
   MetaNetX MNXR68360

13. 1,4-dihydroxy-2-naphthoate octaprenyltransferase, EC 2.5.1.74
   1,4-Dihydroxy-2-naphthoate + H+ + all-trans-Octaprenyl diphosphate => 2-Demethylmenaquinol 8 + CO2 + Diphosphate  (cytosol)
   MetaNetX MNXR55224

14. S-adenosylmethione:2-demthylmenaquinole methyltransferase (menaquinone 8), EC 2.1.1.163
   2-Demethylmenaquinol 8 + S-Adenosyl-L-methionine => S-Adenosyl-L-homocysteine + H+ + Menaquinol 8  (cytosol)
   MetaNetX MNXR710

15. 2 succinyl 6 hydroxy 2 4 cyclohexadiene 1 carboxylate synthase, EC 4.2.99.20, 2.2.1.9
   2-Oxoglutarate + H+ + Isochorismate <=> 2-Succinyl-6-hydroxy-2,4-cyclohexadiene-1-carboxylate + CO2 + Pyruvate  (cytosol)
   MetaNetX MNXR27537

16. O-succinylbenzoate-CoA synthase, EC 4.2.1.-
   2-Succinyl-6-hydroxy-2,4-cyclohexadiene-1-carboxylate => H2O + o-Succinylbenzoate  (cytosol)
   Genes: 931439.3.2478.peg
   MetaNetX MNXR4945

17. o-succinylbenzoate-CoA ligase, EC 6.2.1.26
   ATP + CoA + o-Succinylbenzoate => AMP + Diphosphate + O-Succinylbenzoyl-CoA  (cytosol)
   Genes: 931439.3.2479.peg
   MetaNetX MNXR4944

18. 1,4-dihydroxy-2-naphthoyl-CoA synthase
   H+ + O-Succinylbenzoyl-CoA => 1,4-Dihydroxy-2-naphthoyl-CoA + H2O  (cytosol)
   Genes: DH54_RS11940

19. 1,4-dihydroxy-2-naphthoyl-CoA hydrolase
   1,4-Dihydroxy-2-naphthoyl-CoA + H2O => CoA + 1,4-Dihydroxy-2-naphthoate + H+  (cytosol)
   Genes: 931439.3.1326.peg

20. naphthoate synthase, EC 4.1.3.36
   O-Succinylbenzoyl-CoA => CoA + 1,4-Dihydroxy-2-naphthoate  (cytosol)
   Genes: 931439.3.1426.peg
   MetaNetX MNXR3857

21. 4-hydroxybenzoate:pyruvate ligase, reversible
   4-hydroxybenzoate + Pyruvate <=> chorismate  (cytosol)

22. isochorismate synthase, EC 5.4.99.6
   chorismate <=> Isochorismate  (cytosol)
   Genes: 931439.3.1423.peg
   MetaNetX MNXR3070

23. 2-succinyl-5-enolpyruvyl-6-hydroxy-3-cyclohexene-1-carboxylic-acid synthase, EC 2.2.1.9
   2-Oxoglutarate + H+ + Isochorismate => 2-Succinyl-5-enolpyruvyl-6-hydroxy-3-cyclohexene-1-carboxylate + CO2  (cytosol)
   Genes: 931439.3.1424.peg
   MetaNetX MNXR57284

24. 2-succinyl-6-hydroxy-2,4-cyclohexadiene-1-carboxylate synthase, EC 4.2.99.20
   2-Succinyl-5-enolpyruvyl-6-hydroxy-3-cyclohexene-1-carboxylate => 2-Succinyl-6-hydroxy-2,4-cyclohexadiene-1-carboxylate + Pyruvate  (cytosol)
   Genes: 931439.3.1425.peg or 931439.3.1791.peg
   MetaNetX MNXR57288

Genes: 931439.3.850.peg, 931439.3.1929.peg, 931439.3.1422.peg, DH54_RS11940, 931439.3.1423.peg, 931439.3.1326.peg, 931439.3.1426.peg, 931439.3.1424.peg, 931439.3.1425.peg, 931439.3.1791.peg, 931439.3.2479.peg, 931439.3.2478.peg